Brevundimonas-naejangsanensis (paromita98/RECONSTRUCTION-OF-GENOME-SCALE-METABOLIC-MODEL): fatty acid beta-oxidation III (unsaturated, odd number)
Organism: Brevundimonas naejangsanensis
5 reactions and 2 genes.

1. 3-cis-Dodecenoyl-CoA delta3-cis-delta2-trans-isomerase (rxn02869_c0), EC 5.3.3.8
   (3Z)-Dodecenoyl-CoA <-> H+ + (2E)-Dodecenoyl-CoA  (cytosol)
   Genes: NZ_CP032707_1_191874_189739 or NZ_CP032707_1_851666_853837

2. cis,cis-3,6-Dodecadienoyl-CoA delta3-cis-delta2-trans-isomerase (rxn03254_c0), EC 5.3.3.8
   cis,cis-3,6-Dodecadienoyl-CoA <-> trans,cis-Lauro-2,6-dienoyl-CoA  (cytosol)
   Genes: NZ_CP032707_1_191874_189739 or NZ_CP032707_1_851666_853837

3. hexadecenoyl-coa cis-trans isomerization (rxn08706_c0), EC 5.3.3.8
   Hexadecenoyl-CoA -> H+ + (2E)-Hexadecenoyl-CoA  (cytosol)
   Genes: NZ_CP032707_1_191874_189739 or NZ_CP032707_1_851666_853837

4. Octadecenoyl-coa cis-trans isomerization (rxn09038_c0), EC 5.3.3.8
   Octadecenoyl-CoA -> (2E)-Octadecenoyl-CoA  (cytosol)
   Genes: NZ_CP032707_1_191874_189739 or NZ_CP032707_1_851666_853837

5. tetradecenoyl-coa cis-trans isomerization (rxn09288_c0), EC 5.3.3.8
   Tetradecenoyl-CoA -> H+ + (2E)-Tetradecenoyl-CoA  (cytosol)
   Genes: NZ_CP032707_1_191874_189739 or NZ_CP032707_1_851666_853837